unknown_taxon_SEED_model (freiburgermsu/CommScores): Ascorbate and aldarate metabolism
Organism: an organism or community that the file does not name
8 reactions and 10 genes.
The model file names no subsystems; reactions are grouped by the subsystem or pathway that their identifiers have in BiGG, VMH, KEGG or MetaCyc, so a group may be only a fragment of its pathway.

reaction | equation | compartment | EC | gene rule | PMID
galactarate hydro lyase 5 dehydro 4 deoxy D glucarate forming | D-Mucic acid => H2O + 5-Dehydro-4-deoxy-D-glucarate | cytosol | 4.2.1.42 | PR2_S17_assembly.RAST.CDS.2938 or PR2_S17_assembly.RAST.CDS.2938_mRNA | -
5-Dehydro-4-deoxy-D-glucarate hydro-lyase (decarboxylating) | H+ + 5-Dehydro-4-deoxy-D-glucarate => H2O + CO2 + 2,5-Dioxopentanoate | cytosol | 4.2.1.41 | PR2_S17_assembly.RAST.CDS.2935 or PR2_S17_assembly.RAST.CDS.2935_mRNA | -
D-glucarate hydro-lyase | D-Glucarate => H2O + 2-Dehydro-3-deoxy-D-glucarate | cytosol | 4.2.1.40 | PR2_S17_assembly.RAST.CDS.798 or PR2_S17_assembly.RAST.CDS.798_mRNA | -
D-Glucarate hydro-lyase | D-Glucarate => H2O + 5-Dehydro-4-deoxy-D-glucarate | cytosol | 4.2.1.40 | PR2_S17_assembly.RAST.CDS.798 or PR2_S17_assembly.RAST.CDS.798_mRNA | -
L-Arabinose:NAD+ 1-oxidoreductase | NAD + L-Arabinose => NADH + H+ + L-Arabinono-1,4-lactone | cytosol | 1.1.1.46 | unknown gene | -
L-Arabinono-1,4-lactone lactonohydrolase | H2O + L-Arabinono-1,4-lactone => H+ + L-Arabinonate | cytosol | 3.1.1.15 | PR2_S17_assembly.RAST.CDS.2285 or PR2_S17_assembly.RAST.CDS.2285_mRNA | -
L-Arabinonate hydro-lyase | L-Arabinonate => H2O + 2-Dehydro-3-deoxy-L-pentonate | cytosol | 4.2.1.25 | PR2_S17_assembly.RAST.CDS.2288 or PR2_S17_assembly.RAST.CDS.2288_mRNA | -
2-Dehydro-3-deoxy-L-arabinonate hydro-lyase | 2-Dehydro-3-deoxy-L-pentonate => H2O + 2,5-Dioxopentanoate | cytosol | 4.2.1.141, 4.2.1.43 | unknown gene | -

Genes: PR2_S17_assembly.RAST.CDS.2285, PR2_S17_assembly.RAST.CDS.2285_mRNA, PR2_S17_assembly.RAST.CDS.2938, PR2_S17_assembly.RAST.CDS.2938_mRNA, PR2_S17_assembly.RAST.CDS.2935, PR2_S17_assembly.RAST.CDS.2935_mRNA, PR2_S17_assembly.RAST.CDS.2288, PR2_S17_assembly.RAST.CDS.2288_mRNA, PR2_S17_assembly.RAST.CDS.798, PR2_S17_assembly.RAST.CDS.798_mRNA